Nucleotide salvage pathway in Prevotella corporis DSM 18810 = JCM 8529
Subsystem of Prevotella_corporis_DSM_18810 (opencobra/cobratoolbox), a genome-scale metabolic model of Prevotella corporis DSM 18810 = JCM 8529. It holds 4 reactions and 3 genes.

reaction | equation | compartment | EC | gene rule | PMID
adenine phosphoribosyltransferase | Adenine + 5-Phospho-alpha-D-ribose 1-diphosphate -> AMP + Diphosphate | cytosol | 2.4.2.7, 2.4.2.8 | g.207237.CDS.679 | -
guanine phosphoribosyltransferase | 5-Phospho-alpha-D-ribose 1-diphosphate + Guanine -> Diphosphate + GMP | cytosol | 2.4.2.22, 2.4.2.7, 2.4.2.8 | g.207237.CDS.1785 | -
hypoxanthine phosphoribosyltransferase (Hypoxanthine) | 5-Phospho-alpha-D-ribose 1-diphosphate + Hypoxanthine -> Diphosphate + IMP | cytosol | 2.4.2.8 | g.207237.CDS.1785 | -
uracil phosphoribosyltransferase | 5-Phospho-alpha-D-ribose 1-diphosphate + uracil -> Diphosphate + UMP | cytosol | 2.4.2.9 | unknown gene and g.207237.CDS.159 | -